AGORA2 Escherichia coli KTE204: Bile acid metabolism
Organism: Escherichia coli KTE204
6 reactions and 2 genes.

1. 7-alpha-hydroxysteroid dehydrogenase
   Cholate + NAD+ <=> 3alpha,12alpha-Dihydroxy-7-oxo-5beta-cholanate + H+ + NADH  (cytosol)

2. 7-alpha hydroxysteroid dehydrogenase, NAD+ dependent, cholate specific, periplasmatic
   Cholate [periplasm] + NAD+ [cytosol] <=> 3alpha,12alpha-Dihydroxy-7-oxo-5beta-cholanate [periplasm] + H+ [cytosol] + NADH [cytosol]

3. 7-alpha hydroxysteroid dehydrogenase, NAD+ dependent, chenodeoxycholate specific, periplasmatic
   chenodeoxycholate [periplasm] + NAD+ [cytosol] <=> 7-Dehydrochenodeoxycholate [periplasm] + H+ [cytosol] + NADH [cytosol]

4. Glycodeoxycholate hydrolysis by bile salt hydrolase (EC 3.5.1.24), periplasmatic
   Glycodeoxycholic Acid + H2O => deoxycholic acid + Glycine + H+  (periplasm)

5. rxn03289
   3alpha,7alpha,12alpha,24-Tetrahydroxy-5beta-cholestanoyl-CoA + NAD+ <=> 3alpha,7alpha,12alpha-trihydroxy-24-oxo-5beta-cholestan-26-oyl-CoA(4-) + H+ + NADH  (cytosol)
   Genes: A15I_RS04130 or A15I_RS13175

6. Taurodeoxycholate hydrolysis by bile salt hydrolase (EC 3.5.1.24), periplasmatic
   H2O + Taurodeoxycholic acid => deoxycholic acid + Taurine  (periplasm)